A KEGG organism pathway
Organism: Bacillus velezensis AS43.3 (Prokaryotes > Bacteria > Bacilli > Bacillus)
Derived from the reference map by orthology, which does not show that the pathway is active here.

Reactions
  Catechol => 2-Hydroxymuconate semialdehyde. Catechol + Oxygen <=> 2-Hydroxymuconate semialdehyde (R00816, EC 1.13.11.2). Catalysed by catechol 2,3-dioxygenase: B938_04050.
  2-Hydroxymuconate <=> gamma-Oxalocrotonate (R03966, EC 5.3.2.6). Catalysed by 4-oxalocrotonate tautomerase: B938_17795.
  3-Oxoadipyl-CoA => Succinyl-CoA + Acetyl-CoA. Succinyl-CoA + Acetyl-CoA <=> CoA + 3-Oxoadipyl-CoA (R00829, EC 2.3.1.16). Catalysed by acetyl-CoA acyltransferase: B938_15325.
  2-Carboxy-2,5-dihydro-5-oxofuran-2-acetate <=> 2-Oxo-2,3-dihydrofuran-5-acetate. 2-Carboxy-2,5-dihydro-5-oxofuran-2-acetate <=> 2-Oxo-2,3-dihydrofuran-5-acetate + CO2 (R03470, EC 4.1.1.44). Catalysed by 4-carboxymuconolactone decarboxylase: B938_15750, B938_19385.
  3-Hydroxypimeloyl-CoA => 3-Oxopimeloyl-CoA. 3-Hydroxypimeloyl-CoA + NAD+ <=> 3-Oxopimeloyl-CoA + NADH + H+ (R05305, EC 1.1.1.35). Catalysed by 3-hydroxyacyl-CoA dehydrogenase: B938_15330.
  3-Oxopimeloyl-CoA => Glutaryl-CoA. 3-Oxopimeloyl-CoA + CoA <=> Glutaryl-CoA + Acetyl-CoA (R05586, EC 2.3.1.16). Catalysed by acetyl-CoA acyltransferase: B938_15325.
  Crotonoyl-CoA => (S)-3-Hydroxybutanoyl-CoA. (S)-3-Hydroxybutanoyl-CoA <=> Crotonoyl-CoA + H2O (R03026, EC 4.2.1.17). Catalysed by enoyl-CoA hydratase: B938_13230.
  (S)-3-Hydroxybutanoyl-CoA => Acetoacetyl-CoA. (S)-3-Hydroxybutanoyl-CoA + NADP+ <=> Acetoacetyl-CoA + NADPH + H+ (R01976, EC 1.1.1.157). Catalysed by 3-hydroxybutyryl-CoA dehydrogenase: B938_11595.
  Acetoacetyl-CoA => Acetyl-CoA. 2 Acetyl-CoA <=> CoA + Acetoacetyl-CoA (R00238, EC 2.3.1.16, 2.3.1.9). Catalysed by acetyl-CoA C-acetyltransferase: B938_05080, B938_11600; acetyl-CoA acyltransferase: B938_15325.
  3-Sulfocatechol => 2-Hydroxymuconate. 3-Sulfocatechol + Oxygen + H2O <=> 2-Hydroxymuconate + Sulfite (R07795, EC 1.13.11.2). Catalysed by catechol 2,3-dioxygenase: B938_04050.

The pathway described above: Benzoate degradation - Bacillus velezensis AS43.3
KEGG pathway bamp00362
Class: Metabolism > Xenobiotics biodegradation and metabolism
